# De Novo Triacylglycerol Biosynthesis TG(16:1(9Z)/22:5(7Z,10Z,13Z,16Z,19Z)/24:0) (SMP0074539, PW075555)

Organism: Bos taurus
Category: Metabolic

## Description
A triglyceride (TG, triacylglycerol, TAG, or triacylglyceride) is an ester derived from glycerol and three fatty acids. Triglycerides are the main constituents of body fat in humans and other animals, as well as vegetable fat. They are also present in the blood to enable the bidirectional transference of adipose fat and blood glucose from the liver, and are a major component of human skin oils (Wikipedia). De novo biosynthesis of triglycerides is also known as the phosphatidic acid pathway, and it is mainly associated with the liver and adipose tissue. All membrane-localized enzymes are coloured dark green in the image. First, dihydroxyacetone phosphate (or glycerone phosphate) from glycolysis is used by the cytosolic enzyme glycerol-3-phosphate dehydrogenase [NAD(+)] to synthesize sn-glycerol 3-phosphate. Second, the mitochondrial outer membrane enzyme glycerol-3-phosphate acyltransferase esterifies an acyl-group to the sn-1 position of sn-glycerol 3-phosphate to form 1-acyl-sn-glycerol 3-phosphate (lysophosphatidic acid or LPA). The next three steps are localized to the endoplasmic reticulum membrane. The enzyme 1-acyl-sn-glycerol-3-phosphate acyltransferase converts LPA into phosphatidic acid (1,2-diacyl-sn-glycerol 3-phosphate) by esterifying an acyl-group to the sn-2 position of the glycerol backbone. Next, magnesium-dependent phosphatidate phosphatase catalyzes the conversion of phosphatidic acid into diacylglycerol. Last, the enzyme diacylglycerol O-acyltransferase synthesizes triacylglycerol from diacylglycerol and a fatty acyl-CoA.

## Proteins
Glycerol-3-phosphate dehydrogenase [NAD(+)], cytoplasmic (GPD1, Q5EA88); Dihydroxyacetone phosphate acyltransferase (GNPAT, A4IF87); Lipin 1 (LPIN1, E1BPE8); Diacylglycerol O-acyltransferase 1 (DGAT1, Q8MK44); 1-acyl-sn-glycerol-3-phosphate acyltransferase alpha (AGPAT1, Q95JH2)

## Metabolites
Clupanodonoyl-CoA; Coenzyme A; DG(16:1(9Z)/22:5(7Z,10Z,13Z,16Z,19Z)/0:0); Dihydroxyacetone phosphate; Glycerol 3-phosphate; Hydrogen Ion; LPA(16:1(9Z)/0:0); NAD; NADH; PA(16:1(9Z)/22:5(7Z,10Z,13Z,16Z,19Z)); Palmitoleyl-CoA; Phosphate; TG(16:1(9Z)/22:5(7Z,10Z,13Z,16Z,19Z)/24:0); Tetracosanoyl-CoA; Water

## Steps
1. NADH + Dihydroxyacetone phosphate + Hydrogen Ion => NAD + Glycerol 3-phosphate; catalysed by Glycerol-3-phosphate dehydrogenase [NAD(+)], cytoplasmic (GPD1)
2. Palmitoleyl-CoA + Glycerol 3-phosphate => Coenzyme A + LPA(16:1(9Z)/0:0); catalysed by Dihydroxyacetone phosphate acyltransferase (GNPAT)
3. Transport: LPA(16:1(9Z)/0:0) [Mitochondrial Outer Membrane] => LPA(16:1(9Z)/0:0) [Endoplasmic Reticulum Membrane]
4. Clupanodonoyl-CoA + LPA(16:1(9Z)/0:0) => Coenzyme A + PA(16:1(9Z)/22:5(7Z,10Z,13Z,16Z,19Z)); catalysed by 1-acyl-sn-glycerol-3-phosphate acyltransferase alpha (AGPAT1)
5. Water + PA(16:1(9Z)/22:5(7Z,10Z,13Z,16Z,19Z)) => DG(16:1(9Z)/22:5(7Z,10Z,13Z,16Z,19Z)/0:0) + Phosphate; catalysed by Lipin 1 (LPIN1)
6. DG(16:1(9Z)/22:5(7Z,10Z,13Z,16Z,19Z)/0:0) + Tetracosanoyl-CoA => Coenzyme A + TG(16:1(9Z)/22:5(7Z,10Z,13Z,16Z,19Z)/24:0); catalysed by Diacylglycerol O-acyltransferase 1 (DGAT1)

## Linked pathways
Glycolysis via Dihydroxyacetone phosphate

## References
PMID 8944226